Thiamine metabolism in an organism or community that the file does not name
Subsystem of SRR9275499.asm1 (Gibbons-Lab/2021_microbiome_course_data), a genome-scale metabolic model of an organism or community that the file does not name. It holds 4 reactions and 2 genes.
The model file names no subsystems; reactions are grouped by the subsystem or pathway that their identifiers have in BiGG, VMH, KEGG or MetaCyc, so a group may be only a fragment of its pathway.

1. 4 amino 5 hydroxymethyl 2 methylpyrimidine synthetase
   5-amino-1-(5-phospho-D-ribosyl)imidazole + 2 H+ => 4-Amino-5-hydroxymethyl-2-methylpyrimidine + Glycolaldehyde + Phosphate  (cytosol)
   Genes: k141_98_17

2. Thiamin phosphatase, EC 3.1.3.2
   H2O + Thiamin monophosphate => Phosphate + Thiamin  (cytosol)

3. Thiaminase, EC 3.5.99.2
   H2O + Thiamin => 4-Amino-5-hydroxymethyl-2-methylpyrimidine + 4-Methyl-5-(2-hydroxyethyl)-thiazole + H+  (cytosol)

4. Thiazole synthesis from xylulose
   L-Cysteine + 1-deoxy-D-xylulose + Oxidized ferredoxin + L-Tyrosine => 4-Hydroxy-benzyl alcohol + 4-Methyl-5-(2-hydroxyethyl)-thiazole + CO2 + Reduced ferredoxin + H2O + 2 H+ + Ammonium + Pyruvate  (cytosol)
   Genes: k141_97_81